# Metabolic pathways - Paraburkholderia acidiphila (part 4 of 11)
KEGG pathway pacp01100
Organism: Paraburkholderia acidiphila (Prokaryotes > Bacteria > Betaproteobacteria > Paraburkholderia)
Projected from a reference pathway through KEGG orthologs, so not all of it need apply to this organism.

Histidine degradation, histidine => N-formiminoglutamate => glutamate (module M00045, complete in this genome):
(2) Urocanate <=> 4-Imidazolone-5-propanoate. 4-Imidazolone-5-propanoate <=> Urocanate + H2O (R02914, EC 4.2.1.49). Catalysed by urocanate hydratase: FAZ97_17820, FAZ97_25980.
(3) 4-Imidazolone-5-propanoate <=> N-Formimino-L-glutamate. 4-Imidazolone-5-propanoate + H2O <=> N-Formimino-L-glutamate (R02288, EC 3.5.2.7). Catalysed by imidazolonepropionase: FAZ97_17830.
(4) N-Formimino-L-glutamate <=> N-Formyl-L-glutamate. N-Formimino-L-glutamate + H2O <=> N-Formyl-L-glutamate + Ammonia (R02286, EC 3.5.3.13). Catalysed by formimidoylglutamate deiminase: FAZ97_17835.
(5) N-Formyl-L-glutamate <=> L-Glutamate. N-Formyl-L-glutamate + H2O <=> Formate + L-Glutamate (R00525, EC 3.5.1.68). Catalysed by N-formylglutamate deformylase: hutG (FAZ97_17840).

Pantothenate biosynthesis, valine/L-aspartate => pantothenate (module M00119, complete in this genome):
(1) L-Valine <=> 3-Methyl-2-oxobutanoic acid. Reaction R01214 (FAZ97_11605), as in step 5 of module M00019.
(2) 3-Methyl-2-oxobutanoic acid <=> 2-Dehydropantoate. 5,10-Methylenetetrahydrofolate + 3-Methyl-2-oxobutanoic acid + H2O <=> Tetrahydrofolate + 2-Dehydropantoate (R01226, EC 2.1.2.11). Catalysed by 3-methyl-2-oxobutanoate hydroxymethyltransferase: panB (FAZ97_02530).
(3) 2-Dehydropantoate <=> (R)-Pantoate. (R)-Pantoate + NADP+ <=> 2-Dehydropantoate + NADPH + H+ (R02472, EC 1.1.1.169). Catalysed by 2-dehydropantoate 2-reductase: panE (FAZ97_11935), FAZ97_21005, FAZ97_23330, FAZ97_24070, FAZ97_25060, FAZ97_31570.
(4) New starting compound: L-Aspartate <=> beta-Alanine. L-Aspartate <=> beta-Alanine + CO2 (R00489, EC 4.1.1.11). Catalysed by aspartate 1-decarboxylase: FAZ97_03710.
(5) (R)-Pantoate + beta-Alanine <=> Pantothenate. ATP + (R)-Pantoate + beta-Alanine <=> AMP + Diphosphate + Pantothenate (R02473, EC 6.3.2.1). Catalysed by pantoate--beta-alanine ligase: FAZ97_03715.

Coenzyme A biosynthesis, pantothenate => CoA (module M00120, complete in this genome):
(1) Pantothenate <=> D-4'-Phosphopantothenate. ATP + Pantothenate <=> ADP + D-4'-Phosphopantothenate (R03018, EC 2.7.1.33). Catalysed by type III pantothenate kinase: FAZ97_01075.
(2) D-4'-Phosphopantothenate <=> (R)-4'-Phosphopantothenoyl-L-cysteine. CTP + D-4'-Phosphopantothenate + L-Cysteine <=> CMP + Diphosphate + (R)-4'-Phosphopantothenoyl-L-cysteine (R04231, EC 6.3.2.5). Catalysed by phosphopantothenoylcysteine decarboxylase / phosphopantothenate---cysteine ligase: coaBC (FAZ97_11030).
(3) (R)-4'-Phosphopantothenoyl-L-cysteine <=> Pantetheine 4'-phosphate. (R)-4'-Phosphopantothenoyl-L-cysteine <=> Pantetheine 4'-phosphate + CO2 (R03269, EC 4.1.1.36). Catalysed by phosphopantothenoylcysteine decarboxylase / phosphopantothenate---cysteine ligase: coaBC.
(4) Pantetheine 4'-phosphate <=> Dephospho-CoA. ATP + Pantetheine 4'-phosphate <=> Diphosphate + Dephospho-CoA (R03035, EC 2.7.7.3). Catalysed by pantetheine-phosphate adenylyltransferase: coaD (FAZ97_01455).
(5) Dephospho-CoA <=> CoA. ATP + Dephospho-CoA <=> ADP + CoA (R00130, EC 2.7.1.24). Catalysed by dephospho-CoA kinase: FAZ97_12295.

Biotin biosynthesis, pimeloyl-ACP/CoA => biotin (module M00123, complete in this genome):
(1) Pimeloyl-[acyl-carrier protein] <=> 8-Amino-7-oxononanoate. Pimeloyl-[acyl-carrier protein] + L-Alanine <=> 8-Amino-7-oxononanoate + Acyl-carrier protein + CO2 (R10124, EC 2.3.1.47). Catalysed by 8-amino-7-oxononanoate synthase: bioF (FAZ97_10645).
(2) New starting compound: Pimeloyl-CoA <=> 8-Amino-7-oxononanoate. Pimeloyl-CoA + L-Alanine <=> 8-Amino-7-oxononanoate + CoA + CO2 (R03210, EC 2.3.1.47). Catalysed by 8-amino-7-oxononanoate synthase: bioF.
(3) 8-Amino-7-oxononanoate <=> 7,8-Diaminononanoate. S-Adenosyl-L-methionine + 8-Amino-7-oxononanoate <=> S-Adenosyl-4-methylthio-2-oxobutanoate + 7,8-Diaminononanoate (R03231, EC 2.6.1.62). Catalysed by adenosylmethionine---8-amino-7-oxononanoate aminotransferase: FAZ97_10650.
(4) 7,8-Diaminononanoate <=> Dethiobiotin. ATP + 7,8-Diaminononanoate + CO2 <=> ADP + Orthophosphate + Dethiobiotin (R03182, EC 6.3.3.3). Catalysed by dethiobiotin synthetase: bioD (FAZ97_10640).
(5) Dethiobiotin <=> Biotin. Dethiobiotin + Sulfur donor + 2 S-Adenosyl-L-methionine + 2 e- + 2 H+ <=> Biotin + 2 L-Methionine + 2 5'-Deoxyadenosine (R01078, EC 2.8.1.6). Catalysed by biotin synthase: bioB (FAZ97_10635).

Homoprotocatechuate degradation, homoprotocatechuate => 2-oxohept-3-enedioate (module M00533, complete in this genome):
(1) 3,4-Dihydroxyphenylacetate <=> 2-Hydroxy-5-carboxymethylmuconate semialdehyde. 3,4-Dihydroxyphenylacetate + Oxygen <=> 2-Hydroxy-5-carboxymethylmuconate semialdehyde (R03303, EC 1.13.11.15). Catalysed by 3,4-dihydroxyphenylacetate 2,3-dioxygenase: hpaD (FAZ97_23300).
(2) 2-Hydroxy-5-carboxymethylmuconate semialdehyde <=> 5-Carboxymethyl-2-hydroxymuconate. 2-Hydroxy-5-carboxymethylmuconate semialdehyde + NAD+ + H2O <=> 5-Carboxymethyl-2-hydroxymuconate + NADH + H+ (R04418, EC 1.2.1.60). Catalysed by 5-carboxymethyl-2-hydroxymuconic-semialdehyde dehydrogenase: hpaE (FAZ97_23295).
(3) 5-Carboxymethyl-2-hydroxymuconate <=> 5-Carboxy-2-oxohept-3-enedioate (R04379, EC 5.3.3.10). Catalysed by 5-carboxymethyl-2-hydroxymuconate isomerase: FAZ97_23305.
(4) 5-Carboxy-2-oxohept-3-enedioate <=> 2-Hydroxyhepta-2,4-dienedioate. 5-Carboxy-2-oxohept-3-enedioate <=> 2-Hydroxyhepta-2,4-dienedioate + CO2 (R04380, EC 4.1.1.68). Catalysed by 5-oxopent-3-ene-1,2,5-tricarboxylate decarboxylase / 2-hydroxyhepta-2,4-diene-1,7-dioate isomerase: FAZ97_23285, FAZ97_23290.
(5) 2-Hydroxyhepta-2,4-dienedioate <=> 2-Oxohept-3-enedioate. 2-Oxohept-3-enedioate <=> 2-Hydroxyhepta-2,4-dienedioate (R04134, EC 5.3.3.-). Catalysed by 5-oxopent-3-ene-1,2,5-tricarboxylate decarboxylase / 2-hydroxyhepta-2,4-diene-1,7-dioate isomerase: FAZ97_23285, FAZ97_23290.

Galactonate degradation, De Ley-Doudoroff pathway, galactonate => glycerate-3P (module M00552, complete in this genome):
(1) D-Galactonate <=> 2-Dehydro-3-deoxy-D-galactonate. D-Galactonate <=> 2-Dehydro-3-deoxy-D-galactonate + H2O (R03033, EC 4.2.1.6). Catalysed by galactonate dehydratase: dgoD (FAZ97_11740), FAZ97_24685, FAZ97_30160.
(2) 2-Dehydro-3-deoxy-D-galactonate <=> 2-Dehydro-3-deoxy-6-phospho-D-galactonate. ATP + 2-Dehydro-3-deoxy-D-galactonate <=> ADP + 2-Dehydro-3-deoxy-6-phospho-D-galactonate (R03387, EC 2.7.1.58). Catalysed by 2-dehydro-3-deoxygalactonokinase: FAZ97_01780.
(3) 2-Dehydro-3-deoxy-6-phospho-D-galactonate <=> D-Glyceraldehyde 3-phosphate. 2-Dehydro-3-deoxy-6-phospho-D-galactonate <=> Pyruvate + D-Glyceraldehyde 3-phosphate (R01064, EC 4.1.2.21). Catalysed by 2-dehydro-3-deoxyphosphogalactonate aldolase: FAZ97_01785.
(4) D-Glyceraldehyde 3-phosphate <=> 3-Phospho-D-glyceroyl phosphate. Reaction R01061 (gap), as in step 5 of module M00003.
(5) 3-Phospho-D-glyceroyl phosphate <=> 3-Phospho-D-glycerate. Reaction R01512 (pgk), as in step 4 of module M00003.

Arginine succinyltransferase pathway, arginine => glutamate (module M00879, complete in this genome):
(1) L-Arginine <=> N2-Succinyl-L-arginine. Succinyl-CoA + L-Arginine <=> CoA + N2-Succinyl-L-arginine (R00832, EC 2.3.1.109). Catalysed by arginine N-succinyltransferase: astA (FAZ97_08525), aruF (FAZ97_08530).
(2) N2-Succinyl-L-arginine <=> N2-Succinyl-L-ornithine. N2-Succinyl-L-arginine + 2 H2O <=> N2-Succinyl-L-ornithine + CO2 + 2 Ammonia (R04189, EC 3.5.3.23). Catalysed by succinylarginine dihydrolase: astB (FAZ97_08515).
(3) N2-Succinyl-L-ornithine <=> N-Succinyl-L-glutamate 5-semialdehyde. N2-Succinyl-L-ornithine + 2-Oxoglutarate <=> N-Succinyl-L-glutamate 5-semialdehyde + L-Glutamate (R04217, EC 2.6.1.81). Catalysed by succinylornithine aminotransferase: astC (FAZ97_08535).
(4) N-Succinyl-L-glutamate 5-semialdehyde <=> N-Succinyl-L-glutamate. N-Succinyl-L-glutamate 5-semialdehyde + NAD+ + H2O <=> N-Succinyl-L-glutamate + NADH + H+ (R05049, EC 1.2.1.71). Catalysed by succinylglutamic semialdehyde dehydrogenase: astD (FAZ97_08520).
(5) N-Succinyl-L-glutamate <=> L-Glutamate. N-Succinyl-L-glutamate + H2O <=> L-Glutamate + Succinate (R00411, EC 3.5.1.96). Catalysed by succinylglutamate desuccinylase: astE (FAZ97_08510).

Molybdenum cofactor biosynthesis, GTP => molybdenum cofactor (module M00880, complete in this genome):
(1) GTP <=> (8S)-3',8-Cyclo-7,8-dihydroguanosine 5'-triphosphate. GTP + S-Adenosyl-L-methionine + Reduced acceptor <=> (8S)-3',8-Cyclo-7,8-dihydroguanosine 5'-triphosphate + 5'-Deoxyadenosine + L-Methionine + Acceptor (R09394, EC 4.1.99.22). Catalysed by GTP 3',8-cyclase: moaA (FAZ97_09845).
(2) (8S)-3',8-Cyclo-7,8-dihydroguanosine 5'-triphosphate <=> Precursor Z. (8S)-3',8-Cyclo-7,8-dihydroguanosine 5'-triphosphate + H2O <=> Precursor Z + Diphosphate (R11372, EC 4.6.1.17). Catalysed by cyclic pyranopterin monophosphate synthase: moaC (FAZ97_11640).
(3) Precursor Z <=> Molybdopterin. Precursor Z + 2 Thiocarboxy-[sulfur-carrier protein] <=> Molybdopterin + 2 Sulfur-carrier protein (R09395, EC 2.8.1.12). Catalysed by molybdopterin synthase catalytic subunit: FAZ97_07640.
(4) Molybdopterin <=> Adenylated molybdopterin. ATP + Molybdopterin <=> Diphosphate + Adenylated molybdopterin (R09726, EC 2.7.7.75). Catalysed by molybdopterin adenylyltransferase: FAZ97_10070.
(5) Adenylated molybdopterin <=> Molybdoenzyme molybdenum cofactor. Adenylated molybdopterin + Molybdate <=> Molybdoenzyme molybdenum cofactor + AMP + H2O (R09735, EC 2.10.1.1). Catalysed by molybdopterin molybdotransferase: FAZ97_07650, FAZ97_09855.

Adenine ribonucleotide biosynthesis, IMP => ADP,ATP (module M00049, complete in this genome):
(1) IMP <=> N6-(1,2-Dicarboxyethyl)-AMP. GTP + IMP + L-Aspartate <=> GDP + Orthophosphate + N6-(1,2-Dicarboxyethyl)-AMP (R01135, EC 6.3.4.4). Catalysed by adenylosuccinate synthase: FAZ97_05910, FAZ97_25295.
(2) N6-(1,2-Dicarboxyethyl)-AMP <=> AMP. N6-(1,2-Dicarboxyethyl)-AMP <=> Fumarate + AMP (R01083, EC 4.3.2.2). Catalysed by adenylosuccinate lyase: purB.
(3) AMP <=> ADP. ATP + AMP <=> 2 ADP (R00127, EC 2.7.4.3). Catalysed by adenylate kinase: FAZ97_11225.
(4) ADP <=> ATP. ATP + NDP <=> ADP + Nucleoside triphosphate (R00331, EC 2.7.4.6). Catalysed by nucleoside-diphosphate kinase: FAZ97_05840.

CMP-KDO biosynthesis, ribulose-5P => CMP-KDO (module M00063, complete in this genome):
(1) D-Ribulose 5-phosphate <=> D-Arabinose 5-phosphate. D-Arabinose 5-phosphate <=> D-Ribulose 5-phosphate (R01530, EC 5.3.1.13). Catalysed by arabinose-5-phosphate isomerase: FAZ97_01565.
(2) D-Arabinose 5-phosphate <=> 3-Deoxy-D-manno-octulosonate 8-phosphate. 3-Deoxy-D-manno-octulosonate 8-phosphate + Orthophosphate <=> Phosphoenolpyruvate + D-Arabinose 5-phosphate + H2O (R03254, EC 2.5.1.55). Catalysed by 2-dehydro-3-deoxyphosphooctonate aldolase (KDO 8-P synthase): kdsA (FAZ97_05755).
(3) 3-Deoxy-D-manno-octulosonate 8-phosphate <=> 3-Deoxy-D-manno-octulosonate. 3-Deoxy-D-manno-octulosonate 8-phosphate + H2O <=> 3-Deoxy-D-manno-octulosonate + Orthophosphate (R03350, EC 3.1.3.45). Catalysed by 3-deoxy-D-manno-octulosonate 8-phosphate phosphatase (KDO 8-P phosphatase): FAZ97_01560.
(4) 3-Deoxy-D-manno-octulosonate <=> CMP-3-deoxy-D-manno-octulosonate. CTP + 3-Deoxy-D-manno-octulosonate <=> Diphosphate + CMP-3-deoxy-D-manno-octulosonate (R03351, EC 2.7.7.38). Catalysed by 3-deoxy-manno-octulosonate cytidylyltransferase (CMP-KDO synthetase): kdsB (FAZ97_11220).

Entner-Doudoroff pathway, glucose-6P => glyceraldehyde-3P + pyruvate (module M00008, complete in this genome):
(1) beta-D-Glucose 6-phosphate <=> D-Glucono-1,5-lactone 6-phosphate. Reaction R02736 (zwf, FAZ97_29580), as in step 1 of module M00004.
(2) D-Glucono-1,5-lactone 6-phosphate <=> 6-Phospho-D-gluconate. Reaction R02035 (pgl, FAZ97_04205, FAZ97_18645, FAZ97_30400, FAZ97_34720), as in step 2 of module M00004.
(3) 6-Phospho-D-gluconate <=> 2-Dehydro-3-deoxy-6-phospho-D-gluconate. 6-Phospho-D-gluconate <=> 2-Dehydro-3-deoxy-6-phospho-D-gluconate + H2O (R02036, EC 4.2.1.12). Catalysed by phosphogluconate dehydratase: FAZ97_01995.
(4) 2-Dehydro-3-deoxy-6-phospho-D-gluconate <=> D-Glyceraldehyde 3-phosphate + Pyruvate (R05605, EC 4.1.2.14). Catalysed by 2-dehydro-3-deoxyphosphogluconate aldolase / (4S)-4-hydroxy-2-oxoglutarate aldolase: eda (FAZ97_02000).

Assimilatory sulfate reduction, sulfate => H2S (module M00176, complete in this genome):
(1) Sulfate <=> Adenylyl sulfate. ATP + Sulfate <=> Diphosphate + Adenylyl sulfate (R00529, EC 2.7.7.4). Catalysed by sulfate adenylyltransferase subunit 1: FAZ97_03565; sulfate adenylyltransferase subunit 2: cysD (FAZ97_03560).
(2) Adenylyl sulfate <=> 3'-Phosphoadenylyl sulfate. ATP + Adenylyl sulfate <=> ADP + 3'-Phosphoadenylyl sulfate (R00509, EC 2.7.1.25). Catalysed by adenylylsulfate kinase: cysC (FAZ97_03330).
(3) 3'-Phosphoadenylyl sulfate <=> Sulfite. Thioredoxin + 3'-Phosphoadenylyl sulfate <=> Thioredoxin disulfide + Sulfite + Adenosine 3',5'-bisphosphate (R02021, EC 1.8.4.8). Catalysed by phosphoadenosine phosphosulfate reductase: FAZ97_03555.
(4) Sulfite <=> Hydrogen sulfide. Hydrogen sulfide + 3 NADP+ + 3 H2O <=> Sulfite + 3 NADPH + 3 H+ (R00858, EC 1.8.1.2). Catalysed by sulfite reductase (NADPH) flavoprotein alpha-component: FAZ97_32985; sulfite reductase (NADPH) hemoprotein beta-component: FAZ97_03545, FAZ97_20430.

UDP-Glc biosynthesis, Glc => UDP-Glc (module M00549, complete in this genome):
(1) alpha-D-Glucose <=> alpha-D-Glucose 6-phosphate. ATP + alpha-D-Glucose <=> ADP + alpha-D-Glucose 6-phosphate (R01786, EC 2.7.1.2). Catalysed by glucokinase: FAZ97_10740. Alternatively: Polyphosphate + alpha-D-Glucose <=> Polyphosphate + alpha-D-Glucose 6-phosphate (R02189, EC 2.7.1.63). Catalysed by polyphosphate glucokinase: FAZ97_29585.
(2) alpha-D-Glucose 6-phosphate <=> D-Glucose 1-phosphate. D-Glucose 1-phosphate <=> alpha-D-Glucose 6-phosphate (R00959, EC 5.4.2.2). Catalysed by phosphomannomutase / phosphoglucomutase: FAZ97_03390.
(3) D-Glucose 1-phosphate <=> UDP-glucose. UTP + D-Glucose 1-phosphate <=> Diphosphate + UDP-glucose (R00289, EC 2.7.7.9). Catalysed by UTP--glucose-1-phosphate uridylyltransferase: galU (FAZ97_05040), galU (FAZ97_14755), galU (FAZ97_20725).

Glycine cleavage system (module M00621, complete in this genome):
(1) Glycine + Lipoylprotein <=> [Protein]-S8-aminomethyldihydrolipoyllysine + CO2 (R03425, EC 1.4.4.2). Catalysed by glycine cleavage system P protein (glycine dehydrogenase): gcvP (FAZ97_14025).
(2) [Protein]-S8-aminomethyldihydrolipoyllysine + Tetrahydrofolate <=> Dihydrolipoylprotein + 5,10-Methylenetetrahydrofolate + Ammonia (R04125, EC 2.1.2.10). Catalysed by glycine cleavage system T protein (aminomethyltransferase): gcvT (FAZ97_14015).
(3) Dihydrolipoylprotein <=> Lipoylprotein. Dihydrolipoylprotein + NAD+ <=> Lipoylprotein + NADH + H+ (R03815, EC 1.8.1.4). Catalysed by dihydrolipoyl dehydrogenase: lpdA, FAZ97_26180.
(4) From the substrate of step 2: Glycine + Tetrahydrofolate <=> Ammonia + 5,10-Methylenetetrahydrofolate. Glycine + Tetrahydrofolate + NAD+ <=> 5,10-Methylenetetrahydrofolate + Ammonia + CO2 + NADH + H+ (R01221, EC 1.4.1.27). Catalysed by glycine cleavage system P protein (glycine dehydrogenase): gcvP; dihydrolipoyl dehydrogenase: lpdA, FAZ97_26180; glycine cleavage system T protein (aminomethyltransferase): gcvT; glycine cleavage system H protein: gcvH (FAZ97_14020).

Catechol ortho-cleavage, catechol => 3-oxoadipate (module M00568, complete in this genome):
(1) Catechol <=> cis,cis-Muconate. Catechol + Oxygen <=> cis,cis-Muconate (R00817, EC 1.13.11.1). Catalysed by catechol 1,2-dioxygenase: catA (FAZ97_21625), catA (FAZ97_31380).
(2) cis,cis-Muconate <=> (S)-5-Oxo-2,5-dihydrofuran-2-acetate (R06989, EC 5.5.1.1). Catalysed by muconate cycloisomerase: FAZ97_31390.
(3) (S)-5-Oxo-2,5-dihydrofuran-2-acetate <=> 2-Oxo-2,3-dihydrofuran-5-acetate (R06990, EC 5.3.3.4). Catalysed by muconolactone D-isomerase: catC (FAZ97_21270), catC (FAZ97_31385).
(4) 2-Oxo-2,3-dihydrofuran-5-acetate <=> 3-Oxoadipate. 2-Oxo-2,3-dihydrofuran-5-acetate + H2O <=> 3-Oxoadipate (R02991, EC 3.1.1.24). Catalysed by 3-oxoadipate enol-lactonase: pcaD (FAZ97_01020), pcaD (FAZ97_17980).

Leucine biosynthesis, 2-oxoisovalerate => 2-oxoisocaproate (module M00432, complete in this genome):
(1) 3-Methyl-2-oxobutanoic acid + Acetyl-CoA <=> alpha-Isopropylmalate. alpha-Isopropylmalate + CoA <=> Acetyl-CoA + 3-Methyl-2-oxobutanoic acid + H2O (R01213, EC 2.3.3.13). Catalysed by 2-isopropylmalate synthase: leuA (FAZ97_01420), FAZ97_04520.
(2) alpha-Isopropylmalate => (2R,3S)-3-Isopropylmalate. alpha-Isopropylmalate <=> 2-Isopropylmaleate + H2O (R03968, EC 4.2.1.33). Catalysed by 3-isopropylmalate/(R)-2-methylmalate dehydratase large subunit: leuC (FAZ97_22285), FAZ97_30250, leuC (FAZ97_32930); 3-isopropylmalate/(R)-2-methylmalate dehydratase small subunit: leuD (FAZ97_22280), leuD (FAZ97_32925). Then: (2R,3S)-3-Isopropylmalate <=> 2-Isopropylmaleate + H2O (R04001, EC 4.2.1.33). Catalysed by 3-isopropylmalate/(R)-2-methylmalate dehydratase large subunit: leuC, FAZ97_30250; 3-isopropylmalate/(R)-2-methylmalate dehydratase small subunit: leuD.
(3) (2R,3S)-3-Isopropylmalate <=> 4-Methyl-2-oxopentanoate. (2R,3S)-3-Isopropylmalate + NAD+ <=> (2S)-2-Isopropyl-3-oxosuccinate + NADH + H+ (R04426, EC 1.1.1.85). Catalysed by 3-isopropylmalate dehydrogenase: leuB (FAZ97_22275). Then: 4-Methyl-2-oxopentanoate + CO2 <=> (2S)-2-Isopropyl-3-oxosuccinate (R01652). Non-enzymatic.

Fatty acid biosynthesis, initiation (module M00082, complete in this genome):
(1) Acetyl-CoA <=> Malonyl-CoA. ATP + Acetyl-CoA + HCO3- <=> ADP + Orthophosphate + Malonyl-CoA (R00742, EC 6.4.1.2). Catalysed by acetyl-CoA carboxylase, biotin carboxylase subunit: accC (FAZ97_12150); acetyl-CoA carboxylase carboxyl transferase subunit alpha: FAZ97_06020; acetyl-CoA carboxylase carboxyl transferase subunit beta: FAZ97_22230; acetyl-CoA carboxylase biotin carboxyl carrier protein: FAZ97_12145.
(2) Malonyl-CoA <=> Malonyl-[acyl-carrier protein]. Malonyl-CoA + Acyl-carrier protein <=> CoA + Malonyl-[acyl-carrier protein] (R01626, EC 2.3.1.39). Catalysed by [acyl-carrier-protein] S-malonyltransferase: fabD (FAZ97_09785).
(3) From the substrate of step 1: Acetyl-CoA <=> Acetyl-[acyl-carrier protein]. Reaction R01624. No gene is listed for this step.
(4) Acetyl-[acyl-carrier protein] + Malonyl-[acyl-carrier protein] <=> Acetoacetyl-[acp]. Reaction R04355 (FAZ97_18920, FAZ97_18940, FAZ97_33860, fabF, FAZ97_18935), as in step 1 of module M00083.
Alternative to steps 3-4: Acetyl-CoA + Malonyl-[acyl-carrier protein] <=> Acetoacetyl-[acp]. Acetyl-CoA + Malonyl-[acyl-carrier protein] <=> Acetoacetyl-[acp] + CoA + CO2 (R10707, EC 2.3.1.180). Catalysed by 3-oxoacyl-[acyl-carrier-protein] synthase III: fabH (FAZ97_09790).

dTDP-L-Rha biosynthesis, Glc-1P => dTDP-L-Rha (module M00793, complete in this genome):
(1) D-Glucose 1-phosphate <=> dTDP-glucose. dTTP + D-Glucose 1-phosphate <=> Diphosphate + dTDP-glucose (R02328, EC 2.7.7.24). Catalysed by glucose-1-phosphate thymidylyltransferase: rfbA (FAZ97_03195).
(2) dTDP-glucose <=> dTDP-4-oxo-6-deoxy-D-glucose. dTDP-glucose <=> dTDP-4-oxo-6-deoxy-D-glucose + H2O (R06513, EC 4.2.1.46). Catalysed by dTDP-glucose 4,6-dehydratase: rfbB (FAZ97_03190).
(3) dTDP-4-oxo-6-deoxy-D-glucose <=> dTDP-4-dehydro-beta-L-rhamnose (R06514, EC 5.1.3.13). Catalysed by dTDP-4-dehydrorhamnose 3,5-epimerase: rfbC (FAZ97_03200).
(4) dTDP-4-dehydro-beta-L-rhamnose <=> dTDP-L-rhamnose. dTDP-L-rhamnose + NADP+ <=> dTDP-4-dehydro-beta-L-rhamnose + NADPH + H+ (R02777, EC 1.1.1.133). Catalysed by dTDP-4-dehydrorhamnose reductase: rfbD (FAZ97_03205), FAZ97_09155.

Lipoic acid biosynthesis, plants and bacteria, octanoyl-ACP => dihydrolipoyl-E2/H (module M00881, complete in this genome):
(1) Octanoyl-[acp] <=> [Lipoyl-carrier protein E2]-N6-octanoyl-L-lysine. Octanoyl-[acp] + Lipoyl-carrier protein E2 <=> [Lipoyl-carrier protein E2]-N6-octanoyl-L-lysine + Acyl-carrier protein (R12427, EC 2.3.1.181). Catalysed by lipoyl(octanoyl) transferase: lipB (FAZ97_01145).
(2) [Lipoyl-carrier protein E2]-N6-octanoyl-L-lysine <=> Enzyme N6-(dihydrolipoyl)lysine. [Lipoyl-carrier protein E2]-N6-octanoyl-L-lysine + [Fe-S] cluster scaffold protein carrying a [4Fe-4S]2+ cluster + 2 S-Adenosyl-L-methionine + 2 Reduced [2Fe-2S] ferredoxin + 8 H+ <=> Enzyme N6-(dihydrolipoyl)lysine + [Fe-S] cluster scaffold protein + 2 Hydrogen sulfide + 4 Fe2+ + 2 L-Methionine + 2 5'-Deoxyadenosine + 2 Oxidized [2Fe-2S] ferredoxin (R12423, EC 2.8.1.8). Catalysed by lipoyl synthase: lipA (FAZ97_01150), lipA (FAZ97_07580).
(3) From the substrate of step 1: Octanoyl-[acp] <=> [Glycine cleavage system H]-N6-octanoyl-L-lysine. Octanoyl-[acp] + Glycine cleavage system H <=> [Glycine cleavage system H]-N6-octanoyl-L-lysine + Acyl-carrier protein (R12428, EC 2.3.1.181). Catalysed by lipoyl(octanoyl) transferase: lipB.
(4) [Glycine cleavage system H]-N6-octanoyl-L-lysine <=> Dihydrolipoylprotein. [Glycine cleavage system H]-N6-octanoyl-L-lysine + [Fe-S] cluster scaffold protein carrying a [4Fe-4S]2+ cluster + 2 S-Adenosyl-L-methionine + 2 Reduced [2Fe-2S] ferredoxin + 8 H+ <=> Dihydrolipoylprotein + [Fe-S] cluster scaffold protein + 2 Hydrogen sulfide + 4 Fe2+ + 2 L-Methionine + 2 5'-Deoxyadenosine + 2 Oxidized [2Fe-2S] ferredoxin (R12424, EC 2.8.1.8). Catalysed by lipoyl synthase: lipA.

Hydroxyproline degradation, trans-4-hydroxy-L-proline => 2-oxoglutarate (module M00948, complete in this genome):
(1) Hydroxyproline <=> cis-4-Hydroxy-D-proline (R03296, EC 5.1.1.8). Catalysed by 4-hydroxyproline epimerase: FAZ97_21345.
(2) cis-4-Hydroxy-D-proline <=> 1-Pyrroline-4-hydroxy-2-carboxylate. cis-4-Hydroxy-D-proline + Acceptor <=> 1-Pyrroline-4-hydroxy-2-carboxylate + Reduced acceptor (R11428, EC 1.5.99.-). Catalysed by D-hydroxyproline dehydrogenase subunit beta: FAZ97_21350; D-hydroxyproline dehydrogenase subunit alpha: FAZ97_21360; D-hydroxyproline dehydrogenase subunit gamma: FAZ97_21355.
(3) 1-Pyrroline-4-hydroxy-2-carboxylate <=> 2,5-Dioxopentanoate. 1-Pyrroline-4-hydroxy-2-carboxylate + H2O <=> 2,5-Dioxopentanoate + Ammonia (R02280, EC 3.5.4.22). Catalysed by 1-pyrroline-4-hydroxy-2-carboxylate deaminase: FAZ97_21370.
(4) 2,5-Dioxopentanoate <=> 2-Oxoglutarate. 2,5-Dioxopentanoate + NADP+ + H2O <=> 2-Oxoglutarate + NADPH + H+ (R00264, EC 1.2.1.26, 1.2.1.3). Catalysed by aldehyde dehydrogenase (NAD+): FAZ97_03825, FAZ97_06575, FAZ97_09545, FAZ97_24735, FAZ97_24910, FAZ97_25175; 2,5-dioxopentanoate dehydrogenase: FAZ97_16890, FAZ97_18635.

Guanine ribonucleotide degradation, GMP => Urate (module M00959, complete in this genome):
(1) GMP <=> Guanosine. GMP + H2O <=> Guanosine + Orthophosphate (R01227, EC 3.1.3.5). Catalysed by 5'-nucleotidase: FAZ97_12095; 5'/3'-nucleotidase: surE.
(2) Guanosine <=> Guanine. Guanosine + Orthophosphate <=> Guanine + alpha-D-Ribose 1-phosphate (R02147, EC 2.4.2.1). Catalysed by purine-nucleoside/S-methyl-5'-thioadenosine phosphorylase / adenosine deaminase: pgeF; purine/pyrimidine-nucleoside phosphorylase: FAZ97_14950.
(3) Guanine <=> Xanthine. Guanine + H2O <=> Xanthine + Ammonia (R01676, EC 3.5.4.3). Catalysed by guanine deaminase: guaD (FAZ97_10415).
(4) Xanthine <=> Urate. Reaction R02103 (FAZ97_15235, FAZ97_15240, xdhA, xdhB, FAZ97_15245), as in step 1 of module M00546.

UDP-MurNAc biosynthesis, anhMurNAc => UDP-MurNAc (module M00996, complete in this genome):
(1) 1,6-Anhydro-N-acetyl-beta-muramate <=> N-Acetylmuramic acid 6-phosphate. ATP + 1,6-Anhydro-N-acetyl-beta-muramate + H2O <=> ADP + N-Acetylmuramic acid 6-phosphate (R12755, EC 2.7.1.170). Catalysed by anhydro-N-acetylmuramic acid kinase: FAZ97_02095.
(2) N-Acetylmuramic acid 6-phosphate <=> N-Acetylmuramate. N-Acetylmuramic acid 6-phosphate + H2O <=> N-Acetylmuramate + Orthophosphate (R11785, EC 3.1.3.105). Catalysed by N-acetyl-D-muramate 6-phosphate phosphatase: FAZ97_10295.
(3) N-Acetylmuramate <=> N-Acetylmuramic acid alpha-1-phosphate. N-Acetylmuramate + ATP <=> N-Acetylmuramic acid alpha-1-phosphate + ADP (R11024, EC 2.7.1.221). Catalysed by N-acetylmuramate 1-kinase: FAZ97_11960.
(4) N-Acetylmuramic acid alpha-1-phosphate <=> UDP-N-acetylmuramate. N-Acetylmuramic acid alpha-1-phosphate + UTP <=> UDP-N-acetylmuramate + Diphosphate (R11025, EC 2.7.7.99). Catalysed by N-acetyl-alpha-D-muramate 1-phosphate uridylyltransferase: FAZ97_11965.

Serine biosynthesis, glycerate-3P => serine (module M00020, complete in this genome):
(1) 3-Phospho-D-glycerate <=> 3-Phosphonooxypyruvate. 3-Phospho-D-glycerate + NAD+ <=> 3-Phosphonooxypyruvate + NADH + H+ (R01513, EC 1.1.1.95). Catalysed by D-3-phosphoglycerate dehydrogenase / 2-oxoglutarate reductase: FAZ97_00115.
(2) 3-Phosphonooxypyruvate <=> O-Phospho-L-serine. O-Phospho-L-serine + 2-Oxoglutarate <=> 3-Phosphonooxypyruvate + L-Glutamate (R04173, EC 2.6.1.52). Catalysed by phosphoserine aminotransferase: serC (FAZ97_10270).
(3) O-Phospho-L-serine <=> L-Serine. O-Phospho-L-serine + H2O <=> L-Serine + Orthophosphate (R00582, EC 3.1.3.3). Catalysed by phosphoserine phosphatase: serB (FAZ97_07395).

Phenylalanine biosynthesis, chorismate => phenylpyruvate => phenylalanine (module M00024, complete in this genome):
(1) Chorismate <=> Prephenate (R01715, EC 5.4.99.5). Catalysed by chorismate mutase: FAZ97_10460; chorismate mutase / prephenate dehydratase: pheA (FAZ97_10265).
(2) Prephenate <=> Phenylpyruvate. Prephenate <=> Phenylpyruvate + H2O + CO2 (R01373, EC 4.2.1.51, 4.2.1.91). Catalysed by cyclohexadienyl dehydratase: FAZ97_14065; chorismate mutase / prephenate dehydratase: pheA.
(3) Phenylpyruvate <=> L-Phenylalanine. L-Phenylalanine + 2-Oxoglutarate <=> Phenylpyruvate + L-Glutamate (R00694, EC 2.6.1.1, 2.6.1.57, 2.6.1.9). Catalysed by aspartate aminotransferase: FAZ97_16750; histidinol-phosphate aminotransferase: FAZ97_01465, FAZ97_10260, FAZ97_12790; aromatic-amino-acid transaminase: FAZ97_06460, FAZ97_09110.

Proline biosynthesis, glutamate => proline (module M00015, complete in this genome):
(1) L-Glutamate <=> L-Glutamyl 5-phosphate. ATP + L-Glutamate <=> ADP + L-Glutamyl 5-phosphate (R00239, EC 2.7.2.11). Catalysed by glutamate 5-kinase: FAZ97_12245.
(2) L-Glutamyl 5-phosphate <=> L-Glutamate 5-semialdehyde. L-Glutamate 5-semialdehyde + Orthophosphate + NADP+ <=> L-Glutamyl 5-phosphate + NADPH + H+ (R03313, EC 1.2.1.41). Catalysed by glutamate-5-semialdehyde dehydrogenase: FAZ97_01960.
(3) L-Glutamate 5-semialdehyde <=> (S)-1-Pyrroline-5-carboxylate. L-Glutamate 5-semialdehyde <=> (S)-1-Pyrroline-5-carboxylate + H2O (R03314). Non-enzymatic.
(4) (S)-1-Pyrroline-5-carboxylate <=> L-Proline. L-Proline + NADP+ <=> (S)-1-Pyrroline-5-carboxylate + NADPH + H+ (R01251, EC 1.5.1.2). Catalysed by pyrroline-5-carboxylate reductase: FAZ97_02315.

Betaine biosynthesis, choline => betaine (module M00555, complete in this genome):
(1) Choline <=> Betaine aldehyde. Choline + Acceptor <=> Betaine aldehyde + Reduced acceptor (R01025, EC 1.1.99.1). Catalysed by choline dehydrogenase: betA (FAZ97_18705).
(2) Betaine aldehyde <=> Betaine. Betaine aldehyde + NAD+ + H2O <=> Betaine + NADH + 2 H+ (R02565, EC 1.2.1.8). Catalysed by betaine-aldehyde dehydrogenase: betB (FAZ97_18710), FAZ97_21425. Alternatively: Betaine aldehyde + NADP+ + H2O <=> Betaine + NADPH + 2 H+ (R02566, EC 1.2.1.8). Catalysed by betaine-aldehyde dehydrogenase: betB, FAZ97_21425.

Dissimilatory nitrate reduction, nitrate => ammonia (module M00530, complete in this genome):
(1) Nitrate <=> Nitrite. Nitrite + Acceptor + H2O <=> Nitrate + Reduced acceptor (R00798, EC 1.7.99.-). Catalysed by nitrate reductase / nitrite oxidoreductase, alpha subunit: FAZ97_01605, FAZ97_14640; nitrate reductase / nitrite oxidoreductase, beta subunit: narH (FAZ97_01610), narH (FAZ97_14635); nitrate reductase gamma subunit: narI (FAZ97_01620), narI (FAZ97_14625). Alternatively: Nitrate + Hydroquinone <=> Nitrite + Quinone + H2O (R09497, EC 1.7.5.1). Catalysed by nitrate reductase / nitrite oxidoreductase, alpha subunit: FAZ97_01605, FAZ97_14640; nitrate reductase / nitrite oxidoreductase, beta subunit: narH; nitrate reductase gamma subunit: narI.
(2) Nitrite <=> Ammonia. Ammonia + 3 NAD+ + 2 H2O <=> Nitrite + 3 NADH + 3 H+ (R00787, EC 1.7.1.15). Catalysed by nitrite reductase (NADH) large subunit: nirB (FAZ97_32995); nitrite reductase (NADH) small subunit: nirD (FAZ97_32990).

Phosphatidylethanolamine (PE) biosynthesis, PA => PS => PE (module M00093, complete in this genome):
(1) Phosphatidate <=> CDP-diacylglycerol. CTP + Phosphatidate <=> Diphosphate + CDP-diacylglycerol (R01799, EC 2.7.7.41). Catalysed by phosphatidate cytidylyltransferase: FAZ97_06325.
(2) CDP-diacylglycerol <=> Phosphatidylserine. CDP-diacylglycerol + L-Serine <=> CMP + Phosphatidylserine (R01800, EC 2.7.8.8). Catalysed by CDP-diacylglycerol---serine O-phosphatidyltransferase: pssA (FAZ97_04515).
(3) Phosphatidylserine <=> Phosphatidylethanolamine. Phosphatidylserine <=> Phosphatidylethanolamine + CO2 (R02055, EC 4.1.1.65). Catalysed by phosphatidylserine decarboxylase: FAZ97_04510.

Arginine biosynthesis, ornithine => arginine (module M00844, complete in this genome):
(1) Carbamoyl phosphate + L-Ornithine <=> L-Citrulline. Carbamoyl phosphate + L-Ornithine <=> Orthophosphate + L-Citrulline (R01398, EC 2.1.3.3). Catalysed by ornithine carbamoyltransferase: argF (FAZ97_11255).
(2) L-Citrulline + L-Aspartate <=> N-(L-Arginino)succinate. ATP + L-Citrulline + L-Aspartate <=> AMP + Diphosphate + N-(L-Arginino)succinate (R01954, EC 6.3.4.5). Catalysed by argininosuccinate synthase: argG (FAZ97_24975).
(3) N-(L-Arginino)succinate <=> L-Arginine + Fumarate. N-(L-Arginino)succinate <=> Fumarate + L-Arginine (R01086, EC 4.3.2.1). Catalysed by argininosuccinate lyase: argH (FAZ97_03780).

GDP-Man biosynthesis, Fru-6P => GDP-Man (module M01000, complete in this genome):
(1) D-Fructose 6-phosphate <=> D-Mannose 6-phosphate. D-Mannose 6-phosphate <=> D-Fructose 6-phosphate (R00772, EC 5.3.1.8). Catalysed by mannose-1-phosphate guanylyltransferase / mannose-6-phosphate isomerase: FAZ97_02380, FAZ97_03235, FAZ97_08020, FAZ97_20815.
(2) D-Mannose 6-phosphate <=> D-Mannose 1-phosphate (R01818, EC 5.4.2.8). Catalysed by phosphomannomutase / phosphoglucomutase: FAZ97_03390.
(3) D-Mannose 1-phosphate <=> GDP-mannose. GTP + D-Mannose 1-phosphate <=> Diphosphate + GDP-mannose (R00885, EC 2.7.7.13). Catalysed by mannose-1-phosphate guanylyltransferase / mannose-6-phosphate isomerase: FAZ97_02380, FAZ97_03235, FAZ97_08020, FAZ97_20815.
